Metabolic pathways - Mycobacterium gallinarum (part 9 of 9)
KEGG pathway mgau01100
Organism: Mycobacterium gallinarum (Prokaryotes > Bacteria > Actinomycetota > Mycobacterium)
Projected from a reference pathway through KEGG orthologs, so not all of it need apply to this organism.

## Further reactions
  Ethanol <=> Acetaldehyde. Ethanol + NAD+ <=> Acetaldehyde + NADH + H+ (R00754, EC 1.1.1.1). Catalysed by alcohol dehydrogenase: MGALJ_13480; S-(hydroxymethyl)glutathione dehydrogenase / alcohol dehydrogenase: MGALJ_37130, MGALJ_46630; alcohol dehydrogenase, propanol-preferring: adhA, MGALJ_39720, MGALJ_48960, MGALJ_56500.
  Mannitol <=> D-Fructose. Mannitol + NAD+ <=> D-Fructose + NADH + H+ (R00868, EC 1.1.1.67). Catalysed by mannitol 2-dehydrogenase: MGALJ_34400.
  D-Sorbitol <=> D-Fructose. D-Sorbitol + NAD+ <=> D-Fructose + NADH + H+ (R00875, EC 1.1.1.14). Catalysed by L-iditol 2-dehydrogenase: MGALJ_34390.
  Dolichyl phosphate D-mannose <=> GDP-mannose + Dolichyl phosphate. GDP-mannose + Dolichyl phosphate <=> GDP + Dolichyl phosphate D-mannose (R01009, EC 2.4.1.83). Catalysed by dolichol-phosphate mannosyltransferase: ppm1 (MGALJ_14710).
  D-Ribose <=> D-Ribose 5-phosphate. ATP + D-Ribose <=> ADP + D-Ribose 5-phosphate (R01051, EC 2.7.1.15). Catalysed by ribokinase: rbsK (MGALJ_23170).
  Butanal <=> Butanoyl-CoA. Butanal + CoA + NAD+ <=> Butanoyl-CoA + NADH + H+ (R01172, EC 1.2.1.10). Catalysed by acetaldehyde dehydrogenase: mhpF.
  O-Acetyl-L-homoserine <=> L-Homocysteine. O-Acetyl-L-homoserine + Hydrogen sulfide <=> L-Homocysteine + Acetate (R01287, EC 2.5.1.49). Catalysed by O-acetylhomoserine (thiol)-lyase: MGALJ_56750.
  Cob(I)alamin <=> Cobamide coenzyme. ATP + Cob(I)alamin <=> Triphosphate + Cobamide coenzyme (R01492, EC 2.5.1.17). Catalysed by cob(I)alamin adenosyltransferase: MGALJ_27100; cob(I)alamin adenosyltransferase: cobO.
  Deoxycytidine <=> dCMP. dCMP + H2O <=> Deoxycytidine + Orthophosphate (R01664, EC 3.1.3.5). Catalysed by 5'-nucleotidase: MGALJ_06670.
  Pyridoxal <=> Pyridoxine. Pyridoxine + NADP+ <=> Pyridoxal + NADPH + H+ (R01708, EC 1.1.1.65). Catalysed by pyridoxine 4-dehydrogenase: MGALJ_10220, MGALJ_40110.
  Pyridoxal <=> Pyridoxamine. Pyridoxamine + H2O + Oxygen <=> Pyridoxal + Ammonia + Hydrogen peroxide (R01710, EC 1.4.3.5). Catalysed by pyridoxamine 5'-phosphate oxidase: pdxH.
  Pyridoxal <=> Pyridoxine. Pyridoxine + Oxygen <=> Pyridoxal + Hydrogen peroxide (R01711, EC 1.4.3.5). Catalysed by pyridoxamine 5'-phosphate oxidase: pdxH.
  (R)-S-Lactoylglutathione <=> (R)-Lactate. (R)-S-Lactoylglutathione + H2O <=> Glutathione + (R)-Lactate (R01736, EC 3.1.2.6). Catalysed by hydroxyacylglutathione hydrolase: MGALJ_10650, MGALJ_23970.
  O-Acetyl-L-homoserine <=> L-Homoserine. Acetyl-CoA + L-Homoserine <=> CoA + O-Acetyl-L-homoserine (R01776, EC 2.3.1.31). Catalysed by homoserine O-acetyltransferase/O-succinyltransferase: metX.
  Quinate <=> 3-Dehydroquinate. Quinate + NAD+ <=> 3-Dehydroquinate + NADH + H+ (R01872, EC 1.1.1.24). Catalysed by quinate/shikimate dehydrogenase (NAD+): aroE_2.
  O-Acetyl-L-homoserine <=> L-Homocysteine. O-Acetyl-L-homoserine + Thiosulfate + Thioredoxin + H+ <=> L-Homocysteine + Sulfite + Thioredoxin disulfide + Acetate (R02026). Catalysed by cystathionine gamma-synthase: MGALJ_31530; O-acetylhomoserine (thiol)-lyase: MGALJ_56750.
  Imidazole-4-acetaldehyde <=> Imidazole-4-acetate. Imidazole-4-acetaldehyde + NAD+ + H2O <=> Imidazole-4-acetate + NADH + H+ (R04065, EC 1.2.1.3). Catalysed by aldehyde dehydrogenase (NAD+): MGALJ_02600, aldA_1, aldA_2, MGALJ_06480, MGALJ_06990, MGALJ_17880, dhaS, MGALJ_25260, MGALJ_30140, MGALJ_30710, MGALJ_32070, MGALJ_32730, MGALJ_34780, MGALJ_37060, MGALJ_46110, MGALJ_47250, MGALJ_59900.
  N-Methylhistamine <=> Methylimidazole acetaldehyde. N-Methylhistamine + H2O + Oxygen <=> Methylimidazole acetaldehyde + Ammonia + Hydrogen peroxide (R04674, EC 1.4.3.4). Catalysed by monoamine oxidase: MGALJ_40770, MGALJ_53560, MGALJ_59030.
  Nicotinamide-beta-riboside <=> Nicotinamide. Nicotinamide-beta-riboside + Orthophosphate <=> Nicotinamide + alpha-D-Ribose 1-phosphate (R02294, EC 2.4.2.1). Catalysed by purine-nucleoside phosphorylase: punA.
  Nicotinamide-beta-riboside <=> Nicotinamide D-ribonucleotide. Nicotinamide D-ribonucleotide + H2O <=> Nicotinamide-beta-riboside + Orthophosphate (R02323, EC 3.1.3.5). Catalysed by 5'-nucleotidase: MGALJ_06670.
  Nicotinamide D-ribonucleotide <=> NAD+. NAD+ + H2O <=> AMP + Nicotinamide D-ribonucleotide (R00103, EC 3.6.1.22, 3.6.1.9). Catalysed by NAD+ diphosphatase: nudC; nucleoside triphosphate diphosphatase: mazG.
  Nicotinamide D-ribonucleotide <=> NAD+. ATP + Nicotinamide D-ribonucleotide <=> Diphosphate + NAD+ (R00137, EC 2.7.7.18). Catalysed by nicotinate-nucleotide adenylyltransferase: nadD.
  Deoxycytidine <=> Deoxyuridine. Deoxycytidine + H2O <=> Deoxyuridine + Ammonia (R02485, EC 3.5.4.5). Catalysed by cytidine deaminase: MGALJ_57030.
  Deoxyuridine <=> dUMP. dUMP + H2O <=> Deoxyuridine + Orthophosphate (R02102, EC 3.1.3.5). Catalysed by 5'-nucleotidase: MGALJ_06670.
  Deoxyuridine <=> Uracil. Deoxyuridine + Orthophosphate <=> Uracil + 2-Deoxy-D-ribose 1-phosphate (R02484, EC 2.4.2.4, 2.4.2.1). Catalysed by thymidine phosphorylase: deoA; purine-nucleoside phosphorylase: punA.
  (R)-S-Lactoylglutathione <=> Methylglyoxal. (R)-S-Lactoylglutathione <=> Glutathione + Methylglyoxal (R02530, EC 4.4.1.5). Catalysed by lactoylglutathione lyase: MGALJ_32270.
  beta-D-Fructose 6-phosphate <=> alpha-D-Glucose 6-phosphate. alpha-D-Glucose 6-phosphate <=> beta-D-Fructose 6-phosphate (R02740, EC 5.3.1.9). Catalysed by glucose-6-phosphate isomerase: pgi.
  2-Deoxy-D-ribose 5-phosphate <=> D-Glyceraldehyde 3-phosphate. 2-Deoxy-D-ribose 5-phosphate <=> D-Glyceraldehyde 3-phosphate + Acetaldehyde (R01066, EC 4.1.2.4). Catalysed by deoxyribose-phosphate aldolase: deoC (MGALJ_50610).
  2-Deoxy-D-ribose 5-phosphate <=> Deoxyribose. 2-Deoxy-D-ribose 5-phosphate + ADP <=> Deoxyribose + ATP (R02750, EC 2.7.1.15). Catalysed by ribokinase: rbsK.
  3-Oxoacyl-[acyl-carrier protein] <=> (3R)-3-Hydroxyacyl-[acyl-carrier protein]. (3R)-3-Hydroxyacyl-[acyl-carrier protein] + NADP+ <=> 3-Oxoacyl-[acyl-carrier protein] + NADPH + H+ (R02767, EC 1.1.1.100). Catalysed by 3-oxoacyl-[acyl-carrier protein] reductase: MGALJ_02440, MGALJ_02710, MGALJ_03210, MGALJ_03220, fabG_3, MGALJ_05600, MGALJ_12100, MGALJ_15510, MGALJ_21580, MGALJ_25760, MGALJ_25910, MGALJ_26160, MGALJ_30280, MGALJ_31750, MGALJ_32670, MGALJ_32710, MGALJ_32790, fabG_7.
  UDP-N-acetylmuramoyl-L-alanine <=> UDP-N-acetylmuramoyl-L-alanyl-D-glutamate. ATP + UDP-N-acetylmuramoyl-L-alanine + D-Glutamate <=> ADP + Orthophosphate + UDP-N-acetylmuramoyl-L-alanyl-D-glutamate (R02783, EC 6.3.2.9). Catalysed by UDP-N-acetylmuramoylalanine--D-glutamate ligase: murD (MGALJ_20270).
  UDP-N-acetylmuramoyl-L-alanyl-gamma-D-glutamyl-L-lysine <=> UDPMurNAc(oyl-L-Ala-D-gamma-Glu-L-Lys-D-Ala-D-Ala). ATP + UDP-N-acetylmuramoyl-L-alanyl-gamma-D-glutamyl-L-lysine + D-Alanyl-D-alanine <=> ADP + Orthophosphate + UDPMurNAc(oyl-L-Ala-D-gamma-Glu-L-Lys-D-Ala-D-Ala) (R04573, EC 6.3.2.10). Catalysed by UDP-N-acetylmuramoyl-tripeptide--D-alanyl-D-alanine ligase: murF.
  UDPMurNAc(oyl-L-Ala-D-gamma-Glu-L-Lys-D-Ala-D-Ala) <=> MurAc(oyl-L-Ala-D-gamma-Glu-L-Lys-D-Ala-D-Ala)-diphospho-undecaprenol. UDPMurNAc(oyl-L-Ala-D-gamma-Glu-L-Lys-D-Ala-D-Ala) + di-trans,poly-cis-Undecaprenyl phosphate <=> UMP + MurAc(oyl-L-Ala-D-gamma-Glu-L-Lys-D-Ala-D-Ala)-diphospho-undecaprenol (R05629, EC 2.7.8.13). Catalysed by phospho-N-acetylmuramoyl-pentapeptide-transferase: mraY.
  MurAc(oyl-L-Ala-D-gamma-Glu-L-Lys-D-Ala-D-Ala)-diphospho-undecaprenol <=> Undecaprenyl-diphospho-N-acetylmuramoyl-(N-acetylglucosamine)-L-alanyl-gamma-D-glutamyl-L-lysyl-D-alanyl-D-alanine. MurAc(oyl-L-Ala-D-gamma-Glu-L-Lys-D-Ala-D-Ala)-diphospho-undecaprenol + UDP-N-acetyl-alpha-D-glucosamine <=> Undecaprenyl-diphospho-N-acetylmuramoyl-(N-acetylglucosamine)-L-alanyl-gamma-D-glutamyl-L-lysyl-D-alanyl-D-alanine + UDP (R05662, EC 2.4.1.227). Catalysed by UDP-N-acetylglucosamine--N-acetylmuramyl-(pentapeptide) pyrophosphoryl-undecaprenol N-acetylglucosamine transferase: murG.
  Undecaprenyl-diphospho-N-acetylmuramoyl-(N-acetylglucosamine)-L-alanyl-gamma-D-glutamyl-L-lysyl-D-alanyl-D-alanine <=> Undecaprenyl-diphospho-N-acetylmuramoyl-(N-acetylglucosamine)-L-alanyl-D-isoglutaminyl-L-lysyl-D-alanyl-D-alanine. ATP + Undecaprenyl-diphospho-N-acetylmuramoyl-(N-acetylglucosamine)-L-alanyl-gamma-D-glutamyl-L-lysyl-D-alanyl-D-alanine + Ammonia <=> ADP + Orthophosphate + Undecaprenyl-diphospho-N-acetylmuramoyl-(N-acetylglucosamine)-L-alanyl-D-isoglutaminyl-L-lysyl-D-alanyl-D-alanine (R05030, EC 6.3.5.13). Catalysed by lipid II isoglutaminyl synthase (glutamine-hydrolysing): MGALJ_40420; lipid II isoglutaminyl synthase (glutamine-hydrolysing): MGALJ_40410.
  XTP <=> Xanthosine 5'-phosphate. XTP + H2O <=> Xanthosine 5'-phosphate + Diphosphate (R02720, EC 3.6.1.66). Catalysed by XTP/dITP diphosphohydrolase: rdgB.
  5-Hydroxyindoleacetaldehyde <=> Serotonin. Serotonin + H2O + Oxygen <=> 5-Hydroxyindoleacetaldehyde + Ammonia + Hydrogen peroxide (R02908, EC 1.4.3.4). Catalysed by monoamine oxidase: MGALJ_40770, MGALJ_53560, MGALJ_59030.
  Pantetheine <=> Pantetheine 4'-phosphate. ATP + Pantetheine <=> ADP + Pantetheine 4'-phosphate (R02971, EC 2.7.1.33). Catalysed by type I pantothenate kinase: coaA; type III pantothenate kinase: coaX.
  UDP-N-acetylmuramoyl-L-alanine <=> UDP-N-acetylmuramate. ATP + UDP-N-acetylmuramate + L-Alanine <=> ADP + Orthophosphate + UDP-N-acetylmuramoyl-L-alanine (R03193, EC 6.3.2.8). Catalysed by UDP-N-acetylmuramate--alanine ligase: murC (MGALJ_20240).
  O-Acetyl-L-homoserine <=> L-Cystathionine. O-Acetyl-L-homoserine + L-Cysteine <=> L-Cystathionine + Acetate (R03217, EC 2.5.1.48). Catalysed by cystathionine gamma-synthase: MGALJ_31530.
  4-Trimethylammoniobutanal <=> 4-Trimethylammoniobutanoate. 4-Trimethylammoniobutanal + NAD+ + H2O <=> 4-Trimethylammoniobutanoate + NADH + H+ (R03283, EC 1.2.1.3). Catalysed by aldehyde dehydrogenase (NAD+): MGALJ_02600, aldA_1, aldA_2, MGALJ_06480, MGALJ_06990, MGALJ_17880, dhaS, MGALJ_25260, MGALJ_30140, MGALJ_30710, MGALJ_32070, MGALJ_32730, MGALJ_34780, MGALJ_37060, MGALJ_46110, MGALJ_47250, MGALJ_59900.
  2-Carboxy-2,5-dihydro-5-oxofuran-2-acetate <=> 3-Carboxy-cis,cis-muconate (R03307, EC 5.5.1.2). Catalysed by 3-carboxy-cis,cis-muconate cycloisomerase: pcaB (MGALJ_11430).
  3-Carboxy-cis,cis-muconate <=> 3,4-Dihydroxybenzoate. 3,4-Dihydroxybenzoate + Oxygen <=> 3-Carboxy-cis,cis-muconate (R01631, EC 1.13.11.3). Catalysed by protocatechuate 3,4-dioxygenase, alpha subunit: pcaG_1 (MGALJ_00180), pcaG_2 (MGALJ_11420); protocatechuate 3,4-dioxygenase, beta subunit: pcaH (MGALJ_11410).
  3-(2,3-Dihydroxyphenyl)propanoate <=> 2-Hydroxy-6-oxonona-2,4-diene-1,9-dioate. 3-(2,3-Dihydroxyphenyl)propanoate + Oxygen <=> 2-Hydroxy-6-oxonona-2,4-diene-1,9-dioate (R04376, EC 1.13.11.16). Catalysed by 2,3-dihydroxyphenylpropionate 1,2-dioxygenase: mhpB.
  2-Carboxy-2,5-dihydro-5-oxofuran-2-acetate <=> 2-Oxo-2,3-dihydrofuran-5-acetate. 2-Carboxy-2,5-dihydro-5-oxofuran-2-acetate <=> 2-Oxo-2,3-dihydrofuran-5-acetate + CO2 (R03470, EC 4.1.1.44). Catalysed by 4-carboxymuconolactone decarboxylase: pcaC_1 (MGALJ_00920), MGALJ_02370, MGALJ_25940, pcaC_3 (MGALJ_37030), pcaC_4 (MGALJ_37270); 3-oxoadipate enol-lactonase / 4-carboxymuconolactone decarboxylase: MGALJ_11440.
  Carbamate <=> Carbamoyl phosphate. ATP + Carbamate <=> ADP + Carbamoyl phosphate (R01395, EC 2.7.2.2, 6.3.5.5). Catalysed by carbamate kinase: arcC; carbamoyl-phosphate synthase large subunit: carB; carbamoyl-phosphate synthase small subunit: carA.
  D-Allose 6-phosphate <=> D-Allulose 6-phosphate (R09030, EC 5.3.1.6). Catalysed by ribose 5-phosphate isomerase B: MGALJ_24310.
  L-Selenocysteine <=> L-Alanine + Hydrogen selenide. L-Selenocysteine + Reduced acceptor <=> Hydrogen selenide + L-Alanine + Acceptor (R03599, EC 4.4.1.16). Catalysed by cysteine desulfurase / selenocysteine lyase: csd (MGALJ_12340).
  Aminoacetone <=> Methylglyoxal. Aminoacetone + H2O + Oxygen <=> Methylglyoxal + Ammonia + Hydrogen peroxide (R02529, EC 1.4.3.21, 1.4.3.4). Catalysed by monoamine oxidase: MGALJ_40770, MGALJ_53560, MGALJ_59030; primary-amine oxidase: MGALJ_14860.
  Phylloquinone <=> Phylloquinol. Phylloquinone + NADH + H+ <=> Phylloquinol + NAD+ (R03816, EC 1.6.5.2). Catalysed by NAD(P)H dehydrogenase (quinone): MGALJ_14210.
  Glutaminyl-tRNA <=> L-Glutamyl-tRNA(Gln). Glutaminyl-tRNA + L-Glutamate + Orthophosphate + ADP <=> L-Glutamyl-tRNA(Gln) + L-Glutamine + ATP + H2O (R03905, EC 6.3.5.7). Catalysed by aspartyl-tRNA(Asn)/glutamyl-tRNA(Gln) amidotransferase subunit A: gatA (MGALJ_05560); aspartyl-tRNA(Asn)/glutamyl-tRNA(Gln) amidotransferase subunit B: gatB (MGALJ_05580); aspartyl-tRNA(Asn)/glutamyl-tRNA(Gln) amidotransferase subunit C: gatC (MGALJ_05550).
  3-Hydroxyisovaleryl-CoA <=> 3-Methylcrotonyl-CoA. 3-Hydroxyisovaleryl-CoA <=> 3-Methylcrotonyl-CoA + H2O (R04137, EC 4.2.1.17). Catalysed by enoyl-CoA hydratase: echA17, MGALJ_12440, MGALJ_24610, echA8; 3-hydroxyacyl-CoA dehydrogenase / enoyl-CoA hydratase / 3-hydroxybutyryl-CoA epimerase: fadB.
  (2S,3S)-3-Hydroxy-2-methylbutanoyl-CoA <=> 2-Methylacetoacetyl-CoA. (2S,3S)-3-Hydroxy-2-methylbutanoyl-CoA + NAD+ <=> 2-Methylacetoacetyl-CoA + NADH + H+ (R04203, EC 1.1.1.35). Catalysed by 3-hydroxyacyl-CoA dehydrogenase / enoyl-CoA hydratase / 3-hydroxybutyryl-CoA epimerase: fadB.
  (2S,3S)-3-Hydroxy-2-methylbutanoyl-CoA <=> 2-Methylbut-2-enoyl-CoA. (2S,3S)-3-Hydroxy-2-methylbutanoyl-CoA <=> 2-Methylbut-2-enoyl-CoA + H2O (R04204, EC 4.2.1.17). Catalysed by enoyl-CoA hydratase: echA17, MGALJ_12440, MGALJ_24610, echA8; 3-hydroxyacyl-CoA dehydrogenase / enoyl-CoA hydratase / 3-hydroxybutyryl-CoA epimerase: fadB.
  2-Methylbut-2-enoyl-CoA <=> (S)-2-Methylbutanoyl-CoA. (S)-2-Methylbutanoyl-CoA + Acceptor <=> 2-Methylbut-2-enoyl-CoA + Reduced acceptor (R03172, EC 1.3.8.5, 1.3.8.7). Catalysed by acyl-CoA dehydrogenase: MGALJ_10340, MGALJ_13900, acd_3, MGALJ_21690, MGALJ_25370, MGALJ_25790, MGALJ_25870, MGALJ_25920, MGALJ_30250, MGALJ_33870, MGALJ_44260, MGALJ_46180, MGALJ_47200, MGALJ_59380, MGALJ_59500; short-chain 2-methylacyl-CoA dehydrogenase: MGALJ_24700.
  4-Carboxy-4-hydroxy-2-oxoadipate <=> (1E)-4-Oxobut-1-ene-1,2,4-tricarboxylate. 4-Carboxy-4-hydroxy-2-oxoadipate <=> (1E)-4-Oxobut-1-ene-1,2,4-tricarboxylate + H2O (R04478, EC 4.2.1.83). Catalysed by 4-oxalmesaconate hydratase: fldW (MGALJ_59880).
  3-(3-Hydroxyphenyl)propanoic acid <=> 3-(2,3-Dihydroxyphenyl)propanoate. 3-(3-Hydroxyphenyl)propanoic acid + Oxygen + NADH + H+ <=> 3-(2,3-Dihydroxyphenyl)propanoate + H2O + NAD+ (R06786, EC 1.14.13.127). Catalysed by 3-(3-hydroxy-phenyl)propionate hydroxylase: mhpA_1, mhpA_2, mhpA_4.
  Phenylpropanoate <=> cis-3-(Carboxy-ethyl)-3,5-cyclo-hexadiene-1,2-diol. Phenylpropanoate + Oxygen + NADH + H+ <=> cis-3-(Carboxy-ethyl)-3,5-cyclo-hexadiene-1,2-diol + NAD+ (R06782, EC 1.14.12.19). Catalysed by 3-phenylpropionate/trans-cinnamate dioxygenase ferredoxin reductase component: MGALJ_13540, MGALJ_16890, MGALJ_42680, MGALJ_53860, MGALJ_59840.
  5-Hydroxyindoleacetaldehyde <=> 5-Hydroxyindoleacetate. 5-Hydroxyindoleacetaldehyde + NAD+ + H2O <=> 5-Hydroxyindoleacetate + H+ + NADH (R04903, EC 1.2.1.3). Catalysed by aldehyde dehydrogenase (NAD+): MGALJ_02600, aldA_1, aldA_2, MGALJ_06480, MGALJ_06990, MGALJ_17880, dhaS, MGALJ_25260, MGALJ_30140, MGALJ_30710, MGALJ_32070, MGALJ_32730, MGALJ_34780, MGALJ_37060, MGALJ_46110, MGALJ_47250, MGALJ_59900.
  5-Hydroxykynurenamine <=> 4,6-Dihydroxyquinoline. 5-Hydroxykynurenamine + H2O + Oxygen <=> 4,6-Dihydroxyquinoline + Ammonia + Hydrogen peroxide + H2O (R04908, EC 1.4.3.4). Catalysed by monoamine oxidase: MGALJ_40770, MGALJ_53560, MGALJ_59030.
  5-Hydroxykynurenamine <=> 5-Hydroxykynurenine. 5-Hydroxykynurenamine + CO2 <=> 5-Hydroxykynurenine (R04909, EC 4.1.1.28). Catalysed by aromatic-L-amino-acid/L-tryptophan decarboxylase: MGALJ_15870.
  Se-Methyl-L-selenocysteine <=> Methaneselenol. Se-Methyl-L-selenocysteine + H2O <=> Pyruvate + Ammonia + Methaneselenol (R09366, EC 4.4.1.1). Catalysed by cystathionine gamma-lyase: MGALJ_05870.
  L-Selenocysteine <=> L-Selenocystathionine. O-Phosphorylhomoserine + L-Selenocysteine <=> L-Selenocystathionine + Orthophosphate (R04944, EC 2.5.1.48). Catalysed by cystathionine gamma-synthase: MGALJ_31530.
  Selenohomocysteine <=> L-Selenomethionine. Selenohomocysteine + 5-Methyltetrahydropteroyltri-L-glutamate <=> L-Selenomethionine + Tetrahydropteroyltri-L-glutamate (R09365, EC 2.1.1.13). Catalysed by 5-methyltetrahydrofolate--homocysteine methyltransferase: MGALJ_14140.
  L-Selenomethionine <=> Methaneselenol. L-Selenomethionine + H2O <=> Methaneselenol + Ammonia + 2-Oxobutanoate (R04770, EC 4.4.1.1). Catalysed by cystathionine gamma-lyase: MGALJ_05870.
  L-Selenomethionine <=> Selenomethionyl-tRNA(Met). ATP + L-Selenomethionine + tRNA(Met) <=> AMP + Diphosphate + Selenomethionyl-tRNA(Met) (R04773, EC 6.1.1.10). Catalysed by methionyl-tRNA synthetase: metG (MGALJ_33380).
  L-Selenocysteine <=> L-Selenocystathionine. O-Succinyl-L-homoserine + L-Selenocysteine <=> L-Selenocystathionine + Succinate (R04946, EC 2.5.1.48). Catalysed by cystathionine gamma-synthase: MGALJ_31530.
  trans-3-Chloroacrylic acid <=> trans-3-Chloroallyl aldehyde. trans-3-Chloroallyl aldehyde + H2O <=> trans-3-Chloroacrylic acid + 2 H+ (R05237, EC 1.2.1.3). Catalysed by aldehyde dehydrogenase (NAD+): MGALJ_02600, aldA_1, aldA_2, MGALJ_06480, MGALJ_06990, MGALJ_17880, dhaS, MGALJ_25260, MGALJ_30140, MGALJ_30710, MGALJ_32070, MGALJ_32730, MGALJ_34780, MGALJ_37060, MGALJ_46110, MGALJ_47250, MGALJ_59900.
  trans-3-Chloroallyl aldehyde <=> trans-3-Chloro-2-propene-1-ol. trans-3-Chloro-2-propene-1-ol + NAD+ <=> trans-3-Chloroallyl aldehyde + NADH + H+ (R05233, EC 1.1.1.1). Catalysed by alcohol dehydrogenase: MGALJ_13480; S-(hydroxymethyl)glutathione dehydrogenase / alcohol dehydrogenase: MGALJ_37130, MGALJ_46630; alcohol dehydrogenase, propanol-preferring: adhA, MGALJ_39720, MGALJ_48960, MGALJ_56500.
  trans-3-Chloro-2-propene-1-ol <=> trans-1,3-Dichloropropene. trans-1,3-Dichloropropene + H2O <=> trans-3-Chloro-2-propene-1-ol + Hydrochloric acid (R05367, EC 3.8.1.5). Catalysed by haloalkane dehalogenase: dhaA (MGALJ_15560), dhmA2 (MGALJ_17260), dhmA1 (MGALJ_26750).
  cis-3-Chloroacrylic acid <=> cis-3-Chloroallyl aldehyde. cis-3-Chloroallyl aldehyde + H2O <=> cis-3-Chloroacrylic acid + 2 H+ (R05238, EC 1.2.1.3). Catalysed by aldehyde dehydrogenase (NAD+): MGALJ_02600, aldA_1, aldA_2, MGALJ_06480, MGALJ_06990, MGALJ_17880, dhaS, MGALJ_25260, MGALJ_30140, MGALJ_30710, MGALJ_32070, MGALJ_32730, MGALJ_34780, MGALJ_37060, MGALJ_46110, MGALJ_47250, MGALJ_59900.
  cis-3-Chloroallyl aldehyde <=> cis-3-Chloro-2-propene-1-ol. cis-3-Chloro-2-propene-1-ol + NAD+ <=> cis-3-Chloroallyl aldehyde + NADH + H+ (R05234, EC 1.1.1.1). Catalysed by alcohol dehydrogenase: MGALJ_13480; S-(hydroxymethyl)glutathione dehydrogenase / alcohol dehydrogenase: MGALJ_37130, MGALJ_46630; alcohol dehydrogenase, propanol-preferring: adhA, MGALJ_39720, MGALJ_48960, MGALJ_56500.
  cis-3-Chloro-2-propene-1-ol <=> cis-1,3-Dichloropropene. cis-1,3-Dichloropropene + H2O <=> cis-3-Chloro-2-propene-1-ol + Hydrochloric acid (R05368, EC 3.8.1.5). Catalysed by haloalkane dehalogenase: dhaA, dhmA2, dhmA1.
  Chloroacetic acid <=> Chloroacetaldehyde. Chloroacetaldehyde + NAD+ + H2O <=> Chloroacetic acid + NADH + H+ (R05286, EC 1.2.1.3). Catalysed by aldehyde dehydrogenase (NAD+): MGALJ_02600, aldA_1, aldA_2, MGALJ_06480, MGALJ_06990, MGALJ_17880, dhaS, MGALJ_25260, MGALJ_30140, MGALJ_30710, MGALJ_32070, MGALJ_32730, MGALJ_34780, MGALJ_37060, MGALJ_46110, MGALJ_47250, MGALJ_59900.
  2-Chloroethanol <=> 1,2-Dichloroethane. 1,2-Dichloroethane + H2O <=> 2-Chloroethanol + Hydrochloric acid (R05284, EC 3.8.1.5). Catalysed by haloalkane dehalogenase: dhaA, dhmA2, dhmA1.
  Chloroacetic acid <=> Glycolate. Chloroacetic acid + H2O <=> Glycolate + Hydrochloric acid (R05287, EC 3.8.1.2). Catalysed by 2-haloacid dehalogenase: dehII (MGALJ_12370), MGALJ_46140.
  Adipyl-CoA <=> 5-Carboxy-2-pentenoyl-CoA. Adipyl-CoA + FAD <=> 5-Carboxy-2-pentenoyl-CoA + FADH2 (R06943, EC 1.3.99.-). Catalysed by acyl-CoA dehydrogenase: MGALJ_04180.
  cis-2-Chloro-4-carboxymethylenebut-2-en-1,4-olide <=> 2-Chloromaleylacetate. cis-2-Chloro-4-carboxymethylenebut-2-en-1,4-olide + H2O <=> 2-Chloromaleylacetate (R05511, EC 3.1.1.45). Catalysed by carboxymethylenebutenolidase: MGALJ_08370, MGALJ_16420.
  Biuret <=> Urea-1-carboxylate. Biuret + H2O <=> Urea-1-carboxylate + Ammonia (R05563, EC 3.5.1.84). Catalysed by biuret amidohydrolase: MGALJ_16730.
  Cobalt-precorrin 3 <=> Cobalt-precorrin 4. Cobalt-precorrin 3 + S-Adenosyl-L-methionine <=> Cobalt-precorrin 4 + S-Adenosyl-L-homocysteine (R05809, EC 2.1.1.131). Catalysed by precorrin-2 C20-methyltransferase / precorrin-3B C17-methyltransferase: MGALJ_14580.
  Phenanthrene <=> (+)-cis-3,4-Dihydrophenanthrene-3,4-diol. Phenanthrene + NADH + H+ + Oxygen <=> (+)-cis-3,4-Dihydrophenanthrene-3,4-diol + NAD+ (R05843, EC 1.13.11.-). Catalysed by PAH dioxygenase large subunit: hcaE_1 (MGALJ_00110); PAH dioxygenase small subunit: MGALJ_00050, MGALJ_00100, MGALJ_00340.
  (+)-cis-3,4-Dihydrophenanthrene-3,4-diol <=> Phenanthrene-3,4-diol. (+)-cis-3,4-Dihydrophenanthrene-3,4-diol + NAD+ <=> Phenanthrene-3,4-diol + NADH + H+ (R04151, EC 1.3.1.49). Catalysed by cis-3,4-dihydrophenanthrene-3,4-diol dehydrogenase: hcaB_1 (MGALJ_00530).
  Phenanthrene-3,4-diol <=> 2-Hydroxy-2H-benzo[h]chromene-2-carboxylate. Phenanthrene-3,4-diol + Oxygen <=> 2-Hydroxy-2H-benzo[h]chromene-2-carboxylate (R05650, EC 1.13.11.-). Catalysed by extradiol dioxygenase: hsaC (MGALJ_00010), MGALJ_00540.
  L-Allothreonine <=> Glycine. L-Allothreonine <=> Glycine + Acetaldehyde (R06171, EC 4.1.2.48). Catalysed by threonine aldolase: MGALJ_40660.
  (R,R)-Tartaric acid <=> 2-Hydroxy-3-oxosuccinate. (R,R)-Tartaric acid + NAD+ <=> 2-Hydroxy-3-oxosuccinate + NADH + H+ (R06180, EC 1.1.1.93). Catalysed by tartrate dehydrogenase/decarboxylase / D-malate dehydrogenase: ttuC.
  4'-Hydroxyacetophenone <=> 4-Hydroxyphenyl acetate. 4'-Hydroxyacetophenone + NADPH + H+ + Oxygen <=> 4-Hydroxyphenyl acetate + NADP+ + H2O (R06892, EC 1.14.13.84). Catalysed by 4-hydroxyacetophenone monooxygenase: MGALJ_16320.
  4-Fluoromuconolactone <=> 2-Maleylacetate. 4-Fluoromuconolactone + H2O <=> 2-Maleylacetate + Hydrofluoric acid (R08121, EC 3.1.1.45). Catalysed by carboxymethylenebutenolidase: MGALJ_08370, MGALJ_16420.
  1D-chiro-Inositol <=> 1-Keto-D-chiro-inositol. 1D-chiro-Inositol + NAD+ <=> 1-Keto-D-chiro-inositol + NADH + H+ (R09951, EC 1.1.1.369). Catalysed by myo-inositol 2-dehydrogenase / D-chiro-inositol 1-dehydrogenase: MGALJ_23500, iolG.
  Linamarin <=> Acetone cyanohydrin. Linamarin + H2O <=> Acetone cyanohydrin + beta-D-Glucose (R10040, EC 3.2.1.21). Catalysed by beta-glucosidase: MGALJ_40670.
  (S)-2-Aminobutanoate <=> 2-Oxobutanoate. (S)-2-Aminobutanoate + 2-Oxoglutarate <=> 2-Oxobutanoate + L-Glutamate (R10991, EC 2.6.1.42). Catalysed by branched-chain amino acid aminotransferase: ilvE.
  (S)-2-Aminobutanoate <=> gamma-L-Glutamyl-L-2-aminobutyrate. ATP + L-Glutamate + (S)-2-Aminobutanoate <=> ADP + Orthophosphate + gamma-L-Glutamyl-L-2-aminobutyrate (R10993, EC 6.3.2.2). Catalysed by glutamate---cysteine ligase: egtA.
  Isomaltose <=> D-Glucose. Isomaltose + H2O <=> alpha-D-Glucose + D-Glucose (R01718, EC 3.2.1.10). Catalysed by oligo-1,6-glucosidase: malL.
  Triacylated phosphatidyl-myo-inositol tetramannoside <=> Triacylated phosphatidyl-myo-inositol pentamannoside. beta-D-Mannosylphosphodecaprenol + Triacylated phosphatidyl-myo-inositol tetramannoside <=> Decaprenol phosphate + Triacylated phosphatidyl-myo-inositol pentamannoside (R11997, EC 2.4.1.-). Catalysed by alpha-1,2-mannosyltransferase: pimE (MGALJ_29140).
  Bilirubin <=> Biliverdin. Bilirubin + Oxidised coenzyme F420-(gamma-Glu)n <=> Biliverdin + Reduced coenzyme F420-(gamma-Glu)n (R12481, EC 1.3.98.-). Catalysed by F420H(2)-dependent biliverdin reductase: MGALJ_14520.
  Daidzin <=> Daidzein. Daidzin + H2O <=> Daidzein + beta-D-Glucose (R13051, EC 3.2.1.21). Catalysed by beta-glucosidase: MGALJ_40670.
  Acyl-[acyl-carrier protein] + Malonyl-[acyl-carrier protein] <=> 3-Oxoacyl-[acyl-carrier protein] + CO2 + Acyl-carrier protein (R02768, EC 2.3.1.179). Catalysed by 3-oxoacyl-[acyl-carrier-protein] synthase II: MGALJ_04130.
  1,3,4,6-Tetrachloro-1,4-cyclohexadiene + H2O <=> 2,4,5-Trichloro-2,5-cyclohexadiene-1-ol + Hydrochloric acid (R05369, EC 3.8.1.5). Catalysed by haloalkane dehalogenase: dhaA, dhmA2, dhmA1.
  2,4,5-Trichloro-2,5-cyclohexadiene-1-ol + H2O <=> 2,5-Dichloro-2,5-cyclohexadiene-1,4-diol + Hydrochloric acid (R05370, EC 3.8.1.5). Catalysed by haloalkane dehalogenase: dhaA, dhmA2, dhmA1.

## Other genes on the map
  MGALJ_31460: steroid Delta-isomerase [K01822; EC 5.3.3.1]
  MGALJ_37140: steroid Delta-isomerase [K01822; EC 5.3.3.1]
  MGALJ_37850: hypothetical protein [K01822; EC 5.3.3.1]
  atpB (MGALJ_27190): ATP synthase subunit a [K02108]
  atpFH (MGALJ_27160): ATP synthase subunit b-delta [K02109, K02113]
  atpF (MGALJ_27170): ATP synthase subunit b [K02109]
  MGALJ_27180: hypothetical protein [K02110]
  atpA (MGALJ_27150): ATP synthase subunit alpha [K02111; EC 7.1.2.2, 7.2.2.1]
  atpD (MGALJ_27130): ATP synthase subunit beta [K02112; EC 7.1.2.2, 7.2.2.1]
  atpC (MGALJ_27120): ATP synthase epsilon chain [K02114]
  atpG (MGALJ_27140): ATP synthase gamma chain [K02115]
  ctaD_1 (MGALJ_05190): putative cytochrome c oxidase subunit 1 [K02274; EC 7.1.1.9]
  MGALJ_13440: hypothetical protein [K02274; EC 7.1.1.9]
  ctaD_2 (MGALJ_42690): putative cytochrome c oxidase subunit 1 [K02274; EC 7.1.1.9]
  ctaD_3 (MGALJ_61270): putative cytochrome c oxidase subunit 1 [K02274; EC 7.1.1.9]
  MGALJ_20650: cytochrome c oxidase subunit II [K02275; EC 7.1.1.9]
  MGALJ_20580: cytochrome b [K02276; EC 7.1.1.9]
  MGALJ_61160: putative cytochrome c oxidase subunit III [K02276; EC 7.1.1.9]
  nagB (MGALJ_03510): glucosamine-6-phosphate deaminase [K02564; EC 3.5.99.6]
  MGALJ_26520: hypothetical protein [K02639]
  pbpB (MGALJ_20310): penicillin-binding protein PbpB [K03587; EC 3.4.16.4]
  MGALJ_04010: NADH dehydrogenase [K03885; EC 1.6.5.9]
  ndh_1 (MGALJ_17070): NADH dehydrogenase [K03885; EC 1.6.5.9]
  MGALJ_17750: dehydrogenase [K03885; EC 1.6.5.9]
  MGALJ_33390: dehydrogenase [K03885; EC 1.6.5.9]
  ndh_2 (MGALJ_33410): NADH dehydrogenase [K03885; EC 1.6.5.9]
  MGALJ_41900: NADH dehydrogenase [K03885; EC 1.6.5.9]
  ndhA (MGALJ_56820): NADH dehydrogenase NdhA [K03885; EC 1.6.5.9]
  MGALJ_20600: ubiquinol-cytochrome c reductase iron-sulfur subunit [K03890; EC 7.1.1.8]
  qcrB (MGALJ_20610): cytochrome bc1 complex cytochrome b subunit [K03891; EC 7.1.1.8]
  MGALJ_47770: ubiquinol-cytochrome c reductase cytochrome b subunit [K03891; EC 7.1.1.8]
  pbpA (MGALJ_43620): penicillin-binding protein [K05364]
  MGALJ_06220: D-alanyl-D-alanine carboxypeptidase [K07258; EC 3.4.16.4]
  MGALJ_06230: D-alanyl-D-alanine carboxypeptidase [K07258; EC 3.4.16.4]
  MGALJ_56870: D-alanyl-D-alanine carboxypeptidase [K07258; EC 3.4.16.4]
  dacB (MGALJ_39230): D-alanyl-D-alanine carboxypeptidase [K07259; EC 3.4.16.4, 3.4.21.-]
  MGALJ_28740: D-alanyl-D-alanine carboxypeptidase [K07260; EC 3.4.17.14]
  aftA (MGALJ_45440): arabinofuranosyltransferase AftA [K13686; EC 2.4.2.46]
  MGALJ_45290: membrane protein [K13687; EC 2.4.2.-]
  MGALJ_35510: membrane protein [K14340; EC 2.4.1.-]
  MGALJ_48700: fatty acid desaturase [K22769; EC 1.14.19.-]
  MGALJ_53710: fatty acid desaturase [K22769; EC 1.14.19.-]
  MGALJ_57310: fatty acid desaturase [K22769; EC 1.14.19.-]
  MGALJ_58110: stearoyl-CoA 9-desaturase [K22769; EC 1.14.19.-]
  MGALJ_57300: oxidoreductase [K22770]
  MGALJ_58100: stearoyl-CoA 9-desaturase [K22770]
  gdh_2 (MGALJ_42500): threonine dehydrogenase [K22969; EC 1.1.1.47]
  ctaF (MGALJ_20640): cytochrome c oxidase polypeptide 4 [K27109; EC 7.1.1.9]
  MGALJ_57700: LytR family transcriptional regulator [K27775]

## Modules complete in this genome
  Valine/isoleucine biosynthesis, pyruvate => valine / 2-oxobutanoate => isoleucine (M00019)
  Serine biosynthesis, glycerate-3P => serine (M00020)
  GABA (gamma-Aminobutyrate) shunt (M00027)
  C10-C20 isoprenoid biosynthesis, bacteria (M00364)
  C10-C20 isoprenoid biosynthesis, archaea (M00365)
  Histidine biosynthesis, PRPP => histidine (M00026)
  Ornithine biosynthesis, glutamate => ornithine (M00028)
  De novo purine biosynthesis, PRPP + glutamine => IMP (M00048)
  Adenine ribonucleotide biosynthesis, IMP => ADP,ATP (M00049)
  Guanine ribonucleotide biosynthesis, IMP => GDP,GTP (M00050)
  Pyrimidine ribonucleotide biosynthesis, UMP => UDP/UTP,CDP/CTP (M00052)
  Deoxyribonucleotide biosynthesis, ADP/GDP/CDP/UDP => dATP/dGTP/dCTP/dUTP (M00053)
  beta-Oxidation, acyl-CoA synthesis (M00086)
  Cysteine biosynthesis, homocysteine + serine => cysteine (M00338)
  NADH:quinone oxidoreductase, prokaryotes (M00144)
  Succinate dehydrogenase, prokaryotes (M00149)
  Citrate cycle, first carbon oxidation, oxaloacetate => 2-oxoglutarate (M00010)
  Citrate cycle, second carbon oxidation, 2-oxoglutarate => oxaloacetate (M00011)
  Glyoxylate cycle (M00012)
  Glycolysis, core module involving three-carbon compounds (M00002)
  Gluconeogenesis, oxaloacetate => fructose-6P (M00003)
  Pentose phosphate pathway (Pentose phosphate cycle) (M00004)
  PRPP biosynthesis, ribose-5P => PRPP (M00005)
  Pentose phosphate pathway, oxidative phase, glucose-6P => ribulose-5P (M00006)
  Glycolysis (Embden-Meyerhof pathway), glucose => pyruvate (M00001)
  NAD biosynthesis, aspartate => quinolinate => NAD (M00115)
  Pantothenate biosynthesis, valine/L-aspartate => pantothenate (M00119)
  Pentose phosphate pathway, non-oxidative phase, fructose-6P => ribose-5P (M00007)
  Citrate cycle (TCA cycle, Krebs cycle) (M00009)
  Proline biosynthesis, glutamate => proline (M00015)
  Lysine biosynthesis, succinyl-DAP pathway, aspartate => lysine (M00016)
  Threonine biosynthesis, aspartate => homoserine => threonine (M00018)
  Coenzyme A biosynthesis, pantothenate => CoA (M00120)
  Cobalamin biosynthesis, cobyrinate a,c-diamide => cobalamin (M00122)
  Biotin biosynthesis, pimeloyl-ACP/CoA => biotin (M00123)
  C5 isoprenoid biosynthesis, non-mevalonate pathway (M00096)
  Lycopene biosynthesis, geranylgeranyl-PP => lycopene (M00097)
  Propanoyl-CoA metabolism, propanoyl-CoA => succinyl-CoA (M00741)
  Assimilatory sulfate reduction, sulfate => H2S (M00176)
  Trans-cinnamate degradation, trans-cinnamate => acetyl-CoA (M00545)
  Cytochrome bc1 complex respiratory unit (M00151)
  Cytochrome c oxidase, prokaryotes (M00155)
  UDP-Glc biosynthesis, Glc => UDP-Glc (M00549)
  Glycine cleavage system (M00621)
  Dissimilatory nitrate reduction, nitrate => ammonia (M00530)
  Isoleucine biosynthesis, threonine => 2-oxobutanoate => isoleucine (M00570)
  F-type ATPase, prokaryotes and chloroplasts (M00157)
  Phosphate acetyltransferase-acetate kinase pathway, acetyl-CoA => acetate (M00579)
  Leucine biosynthesis, 2-oxoisovalerate => 2-oxoisocaproate (M00432)
  Fatty acid biosynthesis, initiation (M00082)
  Fatty acid biosynthesis, elongation (M00083)
  CAM (Crassulacean acid metabolism), dark (M00168)
  Pyruvate oxidation, pyruvate => acetyl-CoA (M00307)
  beta-Oxidation (M00087)
  Phosphatidylethanolamine (PE) biosynthesis, PA => PS => PE (M00093)
  Arginine biosynthesis, ornithine => arginine (M00844)
  Siroheme biosynthesis, glutamyl-tRNA => siroheme (M00846)
  dTDP-L-Rha biosynthesis, Glc-1P => dTDP-L-Rha (M00793)
  Glycogen biosynthesis, glucose-1P => glycogen/starch (M00854)
  Lipoic acid biosynthesis, plants and bacteria, octanoyl-ACP => dihydrolipoyl-E2/H (M00881)
  Pyrimidine deoxyribonucleotide biosynthesis, UDP => dTTP (M00938)
  Proline degradation, proline => glutamate (M00970)
  Proline metabolism (M00972)
  Heme biosynthesis, bacteria, glutamyl-tRNA => coproporphyrin III => heme (M00926)
  UDP-GlcNAc biosynthesis, prokaryotes, Fru-6P => UDP-GlcNAc (M00909)
  Pyridoxal phosphate biosynthesis, R5P + glyceraldehyde-3P + glutamine => pyridoxal-P (M00916)
  UDP-MurNAc biosynthesis, Fru-6P => UDP-MurNAc (M00995)
  UDP-GlcA/GalA biosynthesis, UDP-Glc => UDP-GlcA => UDP-GalA (M00999)
  Ergothioneine biosynthesis, bacteria, histidine => ergothioneine (M01062)
  Ornithine-ammonia cycle (M00978)
  Galactofuranan biosynthesis, decaprenyl phosphate + UDP-GlcNAc (+ dTDP-Rha/UDP-Galf) => GL-5 (M00888)
  Mycolic acid biosynthesis, meromycolic acid + alpha-carboxyacyl-CoA + trehalose => TMM => TDM/mAGP/GMM (M00887)
  UDP-Galf biosynthesis, UDP-Glc => UDP-Galf (M01004)
  GDP-Man biosynthesis, Fru-6P => GDP-Man (M01000)

## Related pathways
  Glycolysis / Gluconeogenesis; Citrate cycle (TCA cycle); Pentose phosphate pathway; Pentose and glucuronate interconversions; Fructose and mannose metabolism; Galactose metabolism; Ascorbate and aldarate metabolism; Fatty acid biosynthesis; Fatty acid degradation; Steroid biosynthesis; Secondary bile acid biosynthesis; Ubiquinone and other terpenoid-quinone biosynthesis; Oxidative phosphorylation; Arginine biosynthesis; Purine metabolism; Pyrimidine metabolism; Alanine, aspartate and glutamate metabolism; Glycine, serine and threonine metabolism; Monobactam biosynthesis; Cysteine and methionine metabolism; Valine, leucine and isoleucine degradation; Valine, leucine and isoleucine biosynthesis; Lysine biosynthesis; Lysine degradation; Arginine and proline metabolism; Carbapenem biosynthesis; Histidine metabolism; Tyrosine metabolism; Phenylalanine metabolism; Chlorocyclohexane and chlorobenzene degradation; Benzoate degradation; Fluorobenzoate degradation; Tryptophan metabolism; Phenylalanine, tyrosine and tryptophan biosynthesis; Novobiocin biosynthesis; beta-Alanine metabolism; Taurine and hypotaurine metabolism; Selenocompound metabolism; Cyanoamino acid metabolism; D-Amino acid metabolism; Glutathione metabolism; Starch and sucrose metabolism; Other types of O-glycan biosynthesis; Mannose type O-glycan biosynthesis; Amino sugar and nucleotide sugar metabolism; Streptomycin biosynthesis; Polyketide sugar unit biosynthesis; Acarbose and validamycin biosynthesis; O-Antigen nucleotide sugar biosynthesis; O-Antigen repeat unit biosynthesis; Exopolysaccharide biosynthesis; Peptidoglycan biosynthesis; Teichoic acid biosynthesis; Glycerolipid metabolism; Inositol phosphate metabolism; Glycerophospholipid metabolism; Lipoarabinomannan (LAM) biosynthesis; Arabinogalactan biosynthesis - Mycobacterium; alpha-Linolenic acid metabolism; Pyruvate metabolism; Dioxin degradation; Xylene degradation; Toluene degradation; Polycyclic aromatic hydrocarbon degradation; Chloroalkane and chloroalkene degradation; Naphthalene degradation; Aminobenzoate degradation; Glyoxylate and dicarboxylate metabolism; Nitrotoluene degradation; Propanoate metabolism; Styrene degradation; Butanoate metabolism; C5-Branched dibasic acid metabolism; One carbon pool by folate; Methane metabolism; Carbon fixation by Calvin cycle; Other carbon fixation pathways; Thiamine metabolism; Riboflavin metabolism; Vitamin B6 metabolism; Nicotinate and nicotinamide metabolism; Pantothenate and CoA biosynthesis; Biotin metabolism; Lipoic acid metabolism; Folate biosynthesis; Atrazine degradation; Porphyrin metabolism; Terpenoid backbone biosynthesis; Limonene degradation; Carotenoid biosynthesis; Pinene, camphor and geraniol degradation; Nitrogen metabolism; Sulfur metabolism; Caprolactam degradation; Degradation of flavonoids; Drug metabolism - other enzymes; Steroid degradation; Biosynthesis of various plant secondary metabolites; Biosynthesis of unsaturated fatty acids; Biosynthesis of siderophore group nonribosomal peptides; Biosynthesis of enediyne antibiotics
